A KEGG organism pathway
Organism: Winmispira thermophila DSM 6192 (Prokaryotes > Bacteria > Spirochaetota > Winmispira)
The steps and any description are KEGG's general ones. This genome's genes are matched to them by orthology.

Reactions:
- Nitrogen => Ammonia. 16 ATP + Nitrogen + 8 Reduced ferredoxin + 8 H+ + 16 H2O <=> 16 Orthophosphate + 16 ADP + 8 Oxidized ferredoxin + 2 Ammonia + Hydrogen (R05185, EC 1.18.6.1). Catalysed by nitrogenase molybdenum-iron protein alpha chain: STHERM_c03500; nitrogenase iron protein NifH: STHERM_c03530; nitrogenase molybdenum-iron protein beta chain: STHERM_c03490.

This pathway is Nitrogen cycle - Winmispira thermophila DSM 6192.
KEGG pathway sta01310
Class: Pathway map

Modules complete in this genome:
- Nitrogen fixation, nitrogen => ammonia (M00175)
